bin_086 (David-Lee86/min-com-choc): methylglyoxal degradation V
Organism: an organism or community that the file does not name
3 reactions and 2 genes.

1. (S)-Lactaldehyde:NADP+ oxidoreductase
   methylglyoxal + NADPH + H+ -> (S)-lactaldehyde + NADP+  (cytosol)
   Genes: (bin_086_contig4_236609_237649_-) or (bin_086_contig4_235014_236051_-)

2. (S)-lactaldehyde:NAD+ oxidoreductase
   (S)-lactaldehyde + NAD+ + H2O -> (S)-lactate + NADH + 2 H+  (cytosol)

3. (S)-lactate:ferricytochrome-c 2-oxidoreductase
   (S)-lactate + 2 an oxidized c-type cytochrome -> pyruvate + 2 a reduced c-type cytochrome + 2 H+  (cytosol)